tetrahydrofolate biosynthesis in an organism or community that the file does not name
Subsystem of GCA_025147325.1 (dienerlab/2026_strain_course), a genome-scale metabolic model of an organism or community that the file does not name. It holds 10 reactions and 4 genes.

1. 10-Formyltetrahydrofolate:L-glutamate ligase (ADP-forming), EC 6.3.2.12
   ATP + L-Glutamate + 10-Formyltetrahydrofolate → H+ + ADP + Phosphate + 10-Formyl-THF-L-glutamate  (cytosol)
   Genes: CP102262_1_1956
   MetaNetX MNXR107108

2. 2-amino-4-hydroxy-6-hydroxymethyl-7,8-dihydropteridine:4-aminobenzoate 2-amino-4-hydroxydihydropteridine-6-methenyltransferase, EC 2.5.1.15
   ABEE + 6-hydroxymethyl dihydropterin → H2O + Dihydropteroate  (cytosol)
   Genes: CP102262_1_921
   MetaNetX MNXR107926

3. 7,8-dihydropteroate:L-glutamate ligase (ADP-forming), EC 6.3.2.12
   ATP + L-Glutamate + Dihydropteroate → H+ + ADP + Phosphate + Dihydrofolate  (cytosol)
   Genes: CP102262_1_1956
   MetaNetX MNXR97403

4. 5,6,7,8-Tetrahydrofolate:NAD+ oxidoreductase, EC 1.5.1.3
   NAD + Tetrahydrofolate ⇌ H+ + NADH + Dihydrofolate  (cytosol)
   Genes: CP102262_1_1250 or CP102262_1_3318
   KEGG R00936; MetaNetX MNXR97402

5. 5,6,7,8-Tetrahydrofolate:NADP+ oxidoreductase, EC 1.5.1.3
   NADP + Tetrahydrofolate ⇌ H+ + NADPH + Dihydrofolate  (cytosol)
   Genes: CP102262_1_1250 or CP102262_1_3318
   KEGG R00939; MetaNetX MNXR97401

6. Dihydrofolate:NAD+ oxidoreductase, EC 1.5.1.3
   NAD + Dihydrofolate ⇌ H+ + NADH + Folate  (cytosol)
   Genes: CP102262_1_1250 or CP102262_1_3318
   KEGG R02235; MetaNetX MNXR97399

7. Dihydrofolate:NADP+ oxidoreductase, EC 1.5.1.3
   H+ + NADPH + Folate → NADP + Dihydrofolate  (cytosol)
   Genes: CP102262_1_1250 or CP102262_1_3318
   KEGG R02236; MetaNetX MNXR97400

8. 5,6,7,8-tetrahydrofolate:NADP+ oxidoreductase, EC 1.5.1.3
   2 H+ + 2 NADPH + Folate → 2 NADP + Tetrahydrofolate  (cytosol)
   Genes: CP102262_1_1250 or CP102262_1_3318
   KEGG R00940; MetaNetX MNXR104810

9. 5,6,7,8-Tetrahydrofolate:NAD+ oxidoreductase, EC 1.5.1.3
   2 H+ + 2 NADH + Folate → 2 NAD + Tetrahydrofolate  (cytosol)
   Genes: CP102262_1_1250 or CP102262_1_3318
   KEGG R00937; MetaNetX MNXR104809

10. 2-amino-4-hydroxy-6-hydroxymethyl-7,8-dihydropteridine-diphosphate:4-aminobenzoate 2-amino-4-hydroxydihydropteridine-6-methenyltransferase, EC 2.5.1.15
   ABEE + 2-Amino-4-hydroxy-6-hydroxymethyl-7-8-dihydropteridinediphosphate → H+ + PPi + Dihydropteroate  (cytosol)
   Genes: CP102262_1_921
   MetaNetX MNXR97439